One subsystem of Prevotella_sp._TF2-5_[PrespTF25_FD]-draft (thh32/MiMiC2), a genome-scale metabolic model of Prevotella sp.: 3 reactions and 2 genes.

1. Formate:tetrahydrofolate ligase (ADP-forming), EC 6.3.4.3
   ATP + Formate + Tetrahydrofolate => ADP + Phosphate + 10-Formyltetrahydrofolate  (cytosol)
   Genes: scaffold00001_50896_49304

2. 5,10-Methenyltetrahydrofolate 5-hydrolase(decyclizing), EC 3.5.4.9
   H2O + 5-10-Methenyltetrahydrofolate <=> H+ + 10-Formyltetrahydrofolate  (cytosol)
   Genes: scaffold00010_135213_136061

3. 5,10-methylenetetrahydrofolate:NADP+ oxidoreductase, EC 1.5.1.5
   NADP + 5-10-Methylenetetrahydrofolate <=> NADPH + 5-10-Methenyltetrahydrofolate  (cytosol)
   Genes: scaffold00010_135213_136061

Genes: scaffold00001_50896_49304, scaffold00010_135213_136061

Subsystem: formate assimilation into 5,10-methylenetetrahydrofolate